Valine, leucine and isoleucine degradation in an organism or community that the file does not name
Subsystem of JX_bin_10_pep (JianfengLiu1/Biohydrogen_GEMs_iMeta), a genome-scale metabolic model of an organism or community that the file does not name. It holds 5 reactions and 3 genes.
The model file names no subsystems; reactions are grouped by the subsystem or pathway that their identifiers have in BiGG, VMH, KEGG or MetaCyc, so a group may be only a fragment of its pathway.

1. 2 Methylprop 2 enoyl CoA  2 Methylbut 2 enoyl CoA, EC 4.2.1.17
   Trans-2-Methylbut-2-enoyl-CoA + H2O → (S)-3-Hydroxy-2-methylbutyryl-CoA  (cytosol)
   Genes: JX_bin_10_GM000250

2. 3 hydroxyacyl CoA dehydrogenase  2 Methylacetoacetyl CoA, EC 1.1.1.178, 1.1.1.35
   (S)-3-Hydroxy-2-methylbutyryl-CoA + NAD+ ⇌ 2-Methyl-3-acetoacetyl-CoA + H+ + NADH  (cytosol)
   Genes: JX_bin_10_GM000566

3. 2-Methylacetyl-CoA thiolase, EC 2.3.1.16, 2.3.1.9
   2-Methyl-3-acetoacetyl-CoA + CoA → Acetyl-CoA + Propanoyl-CoA  (cytosol)

4. 2-oxoisovalerate dehydrogenase (acylating; 4-methyl-2-oxopentaoate), EC 1.2.1.25
   4-Methyl-2-oxopentanoate + CoA + NAD+ ⇌ CO2 + Isovaleryl-CoA + NADH  (cytosol)
   Genes: JX_bin_10_GM000240

5. 2-oxoisovalerate dehydrogenase (acylating; 3-methyl-2-oxobutanoate), EC 1.2.1.25
   3-Methyl-2-oxobutanoate + CoA + NAD+ → CO2 + Isobutyryl-CoA + NADH  (cytosol)
   Genes: JX_bin_10_GM000240